Transport, ER in Yarrowia lipolytica CLIB122
Subsystem of blankName (SysBioChalmers/Yarrowia_Multifactor), a genome-scale metabolic model of Yarrowia lipolytica CLIB122. It holds 40 reactions.

1. ADP transport (1645)
   ADP [cytoplasm] -> ADP [endoplasmic reticulum]

2. ADP transport (reversible) (1645_REV)
   ADP [endoplasmic reticulum] -> ADP [cytoplasm]

3. ATP transport (1661)
   ATP [cytoplasm] -> ATP [endoplasmic reticulum]

4. ATP transport (reversible) (1661_REV)
   ATP [endoplasmic reticulum] -> ATP [cytoplasm]

5. CO2 transport (1691)
   carbon dioxide [cytoplasm] -> carbon dioxide [endoplasmic reticulum]

6. CO2 transport (reversible) (1691_REV)
   carbon dioxide [endoplasmic reticulum] -> carbon dioxide [cytoplasm]

7. coenzyme A transport (1698)
   coenzyme A [cytoplasm] -> coenzyme A [endoplasmic reticulum]

8. coenzyme A transport (reversible) (1698_REV)
   coenzyme A [endoplasmic reticulum] -> coenzyme A [cytoplasm]

9. NADPH transport (1964)
   NADPH [cytoplasm] -> NADPH [endoplasmic reticulum]

10. NADPH transport (reversible) (1964_REV)
   NADPH [endoplasmic reticulum] -> NADPH [cytoplasm]

11. O2 transport (1977)
   oxygen [cytoplasm] -> oxygen [endoplasmic reticulum]

12. O2 transport (reversible) (1977_REV)
   oxygen [endoplasmic reticulum] -> oxygen [cytoplasm]

13. water diffusion (2094)
   H2O [cytoplasm] -> H2O [endoplasmic reticulum]

14. water diffusion (reversible) (2094_REV)
   H2O [endoplasmic reticulum] -> H2O [cytoplasm]

15. 1D-myo-inositol 1-phosphate transport (1562)
   1D-myo-inositol 1-phosphate [endoplasmic reticulum] -> 1D-myo-inositol 1-phosphate [cytoplasm]

16. 1D-myo-inositol 1-phosphate transport (reversible) (1562_REV)
   1D-myo-inositol 1-phosphate [cytoplasm] -> 1D-myo-inositol 1-phosphate [endoplasmic reticulum]

17. dolichol phosphate transport (1748)
   dolichyl phosphate_C20H37O4P(C5H8)n [cytoplasm] -> dolichyl phosphate_C20H37O4P(C5H8)n [endoplasmic reticulum]

18. dolichol phosphate transport (reversible) (1748_REV)
   dolichyl phosphate_C20H37O4P(C5H8)n [endoplasmic reticulum] -> dolichyl phosphate_C20H37O4P(C5H8)n [cytoplasm]

19. ergosta-5,6,22,24,(28)-tetraen-3beta-ol transport (1754)
   ergosta-5,7,22,24(28)-tetraen-3beta-ol [cytoplasm] -> ergosta-5,7,22,24(28)-tetraen-3beta-ol [endoplasmic reticulum]

20. ergosta-5,6,22,24,(28)-tetraen-3beta-ol transport (reversible) (1754_REV)
   ergosta-5,7,22,24(28)-tetraen-3beta-ol [endoplasmic reticulum] -> ergosta-5,7,22,24(28)-tetraen-3beta-ol [cytoplasm]

21. ergosterol transport (1758)
   ergosterol [endoplasmic reticulum] -> ergosterol [cytoplasm]

22. ergosterol transport (reversible) (1758_REV)
   ergosterol [cytoplasm] -> ergosterol [endoplasmic reticulum]

23. H+ diffusion (1825)
   H+_p+1 [cytoplasm] -> H+_p+1 [endoplasmic reticulum]

24. H+ diffusion (reversible) (1825_REV)
   H+_p+1 [endoplasmic reticulum] -> H+_p+1 [cytoplasm]

25. hexacosanoyl-CoA transport (1833)
   hexacosanoyl-CoA [cytoplasm] -> hexacosanoyl-CoA [endoplasmic reticulum]

26. hexacosanoyl-CoA transport (reversible) (1833_REV)
   hexacosanoyl-CoA [endoplasmic reticulum] -> hexacosanoyl-CoA [cytoplasm]

27. L-serine transport (1907)
   L-serine [cytoplasm] -> L-serine [endoplasmic reticulum]

28. L-serine transport (reversible) (1907_REV)
   L-serine [endoplasmic reticulum] -> L-serine [cytoplasm]

29. mannan transport (1932)
   mannan [cytoplasm] -> mannan [endoplasmic reticulum]

30. mannan transport (reversible) (1932_REV)
   mannan [endoplasmic reticulum] -> mannan [cytoplasm]

31. NADP(+) transport (1963)
   NADP(+) [cytoplasm] -> NADP(+) [endoplasmic reticulum]

32. NADP(+) transport (reversible) (1963_REV)
   NADP(+) [endoplasmic reticulum] -> NADP(+) [cytoplasm]

33. palmitoyl-CoA transport (1995)
   palmitoyl-CoA [cytoplasm] -> palmitoyl-CoA [endoplasmic reticulum]

34. palmitoyl-CoA transport (reversible) (1995_REV)
   palmitoyl-CoA [endoplasmic reticulum] -> palmitoyl-CoA [cytoplasm]

35. squalene transport (2053)
   squalene [cytoplasm] -> squalene [endoplasmic reticulum]

36. squalene transport (reversible) (2053_REV)
   squalene [endoplasmic reticulum] -> squalene [cytoplasm]

37. squalene-2,3-epoxide transport (2054)
   (S)-2,3-epoxysqualene [endoplasmic reticulum] -> (S)-2,3-epoxysqualene [cytoplasm]

38. squalene-2,3-epoxide transport (reversible) (2054_REV)
   (S)-2,3-epoxysqualene [cytoplasm] -> (S)-2,3-epoxysqualene [endoplasmic reticulum]

39. tetracosanoyl-CoA transport (2063)
   tetracosanoyl-CoA [cytoplasm] -> tetracosanoyl-CoA [endoplasmic reticulum]

40. tetracosanoyl-CoA transport (reversible) (2063_REV)
   tetracosanoyl-CoA [endoplasmic reticulum] -> tetracosanoyl-CoA [cytoplasm]